Pichia pastoris (DTUBiobuilder-2021/Pheast): Arginine and proline metabolism
Organism: Komagataella pastoris
24 reactions and 17 genes.

reaction | equation | compartment | EC | gene rule | PMID
r268: L-proline:(acceptor) oxidoreductase | NAD+_C21H28N7O14P2 + L-Proline_C5H9NO2 => H+_H + NADH_C21H29N7O14P2 + (S)-1-Pyrroline-5-carboxylate_C5H7NO2 | mitochondrion | - | PAS_chr1-3_0269 | -
r1083: Non enzymatic | L-Glutamate 5-semialdehyde_C5H9NO3 <=> H2O_H2O + (S)-1-Pyrroline-5-carboxylate_C5H7NO2 | mitochondrion | - | - | -
r249: L-Glutamate 5-semialdehyde:NAD+ oxidoreductase | NAD+_C21H28N7O14P2 + H2O_H2O + L-Glutamate 5-semialdehyde_C5H9NO3 <=> H+_H + NADH_C21H29N7O14P2 + L-Glutamate_C5H9NO4 | mitochondrion | - | PAS_chr2-1_0853 or PAS_chr4_0254 | -
r332: Acetyl-CoA:L-glutamate N-acetyltransferase | Acetyl-CoA_C23H38N7O17P3S + L-Glutamate_C5H9NO4 => CoA_C21H36N7O16P3S + N-Acetyl-L-glutamate_C7H11NO5 | mitochondrion | - | PAS_chr1-4_0215 | -
r599: ATP:N-acetyl-L-glutamate 5-phosphotransferase | ATP_C10H16N5O13P3 + N-Acetyl-L-glutamate_C7H11NO5 => ADP_C10H15N5O10P2 + N-Acetyl-L-glutamate 5-phosphate_C7H12NO8P | mitochondrion | - | PAS_chr2-1_0168 | -
r163: N-Acetyl-L-glutamate-5-semialdehyde:NADP+ 5-oxidoreductase | H+_H + N-Acetyl-L-glutamate 5-phosphate_C7H12NO8P + NADPH_C21H30N7O17P3 => Orthophosphate_H3PO4 + N-Acetyl-L-glutamate 5-semialdehyde_C7H11NO4 + NADP+_C21H29N7O17P3 | mitochondrion | - | PAS_chr2-1_0168 | -
r524: N2-Acetyl-L-ornithine:2-oxoglutarate aminotransferase | L-Glutamate_C5H9NO4 + N-Acetyl-L-glutamate 5-semialdehyde_C7H11NO4 => 2-Oxoglutarate_C5H6O5 + N-Acetylornithine_C7H14N2O3 | mitochondrion | - | PAS_chr4_0645 | -
r384: N2-Acetyl-L-ornithine:L-glutamate N-acetyltransferase | L-Glutamate_C5H9NO4 + N-Acetylornithine_C7H14N2O3 => N-Acetyl-L-glutamate_C7H11NO5 + L-Ornithine_C5H12N2O2 | mitochondrion | - | PAS_chr3_0176 | -
r113: L-Proline,2-oxoglutarate:oxygen oxidoreductase (4-hydroxylating) | 2-Oxoglutarate_C5H6O5 + Oxygen_O2 + L-Proline_C5H9NO2 <=> CO2_CO2 + Succinate_C4H6O4 + trans-4-Hydroxy-L-proline_C5H9NO3 | cytosol | - | - | -
r255: trans-4-Hydroxy-L-proline:NAD+ 5-oxidoreductase | NAD+_C21H28N7O14P2 + trans-4-Hydroxy-L-proline_C5H9NO3 => NADH_C21H29N7O14P2 + H+_H + L-1-Pyrroline-3-hydroxy-5-carboxylate_C5H7NO3 | cytosol | - | PAS_chr4_0398 | -
r254: L-Proline:NADP+ 5-oxidoreductase | NADH_C21H29N7O14P2 + H+_H + (S)-1-Pyrroline-5-carboxylate_C5H7NO2 => NAD+_C21H28N7O14P2 + L-Proline_C5H9NO2 | cytosol | - | PAS_chr4_0398 | -
r250: L-1-Pyrroline-3-hydroxy-5-carboxylate:NAD+ oxidoreductase | 2 H2O_H2O + NAD+_C21H28N7O14P2 + L-1-Pyrroline-3-hydroxy-5-carboxylate_C5H7NO3 => NADH_C21H29N7O14P2 + H+_H + L-erythro-4-Hydroxyglutamate_C5H9NO5 | cytosol | - | PAS_chr2-1_0853 or PAS_chr4_0254 | -
r164: L-Glutamate-5-semialdehyde:NADP+ 5-oxidoreductase (phosphorylationg) | H+_H + NADPH_C21H30N7O17P3 + L-Glutamyl 5-phosphate_C5H10NO7P => Orthophosphate_H3PO4 + NADP+_C21H29N7O17P3 + L-Glutamate 5-semialdehyde_C5H9NO3 | cytosol | - | PAS_chr4_0665 | -
r1084: Non enzymatic | L-Glutamate 5-semialdehyde_C5H9NO3 <=> H2O_H2O + (S)-1-Pyrroline-5-carboxylate_C5H7NO2 | cytosol | - | - | -
r782: N2-Acetyl-L-ornithine amidohydrolase | H2O_H2O + N-Acetylornithine_C7H14N2O3 => Acetate_C2H4O2 + L-Ornithine_C5H12N2O2 | cytosol | - | PAS_chr1-1_0129 | -
r316: Carbamoyl-phosphate:L-ornithine carbamoyltransferase | Carbamoyl phosphate_CH4NO5P + L-Ornithine_C5H12N2O2 => Orthophosphate_H3PO4 + L-Citrulline_C6H13N3O3 | cytosol | - | PAS_chr3_0623 | -
r525: L-Ornithine:2-oxo-acid aminotransferase | 2-Oxoglutarate_C5H6O5 + L-Ornithine_C5H12N2O2 => L-Glutamate_C5H9NO4 + L-Glutamate 5-semialdehyde_C5H9NO3 | cytosol | - | PAS_chr3_0410 | -
r595: ATP:L-glutamate 5-phosphotransferase | ATP_C10H16N5O13P3 + L-Glutamate_C5H9NO4 => ADP_C10H15N5O10P2 + L-Glutamyl 5-phosphate_C5H10NO7P | cytosol | - | PAS_chr3_0294 | -
r853: L-ornithine carboxy-lyase (putrescine-forming) | L-Ornithine_C5H12N2O2 => CO2_CO2 + Putrescine_C4H12N2 | cytosol | - | PAS_chr3_0417 | -
r1066: Urea:carbon-dioxide ligase (ADP-forming) | ATP_C10H16N5O13P3 + CO2_CO2 + Urea_CH4N2O => ADP_C10H15N5O10P2 + Orthophosphate_H3PO4 + Urea-1-carboxylate_C2H4N2O3 | cytosol | - | PAS_chr4_0173 | -
r793: urea-1-carboxylate amidohydrolase | H2O_H2O + Urea-1-carboxylate_C2H4N2O3 => 2 CO2_CO2 + 2 NH3_NH3 | cytosol | - | PAS_chr4_0173 | -
r801: L-Arginine amidinohydrolase | H2O_H2O + L-Arginine_C6H14N4O2 => L-Ornithine_C5H12N2O2 + Urea_CH4N2O | cytosol | - | PAS_chr2-2_0288 or PAS_chr4_0684 | -
r519: L-erythro-4-Hydroxyglutamate:2-oxoglutarate aminotransferase | 2-Oxoglutarate_C5H6O5 + L-erythro-4-Hydroxyglutamate_C5H9NO5 => L-Glutamate_C5H9NO4 + D-4-Hydroxy-2-oxoglutarate_C5H6O6 | cytosol | - | PAS_chr4_0645 | -
r856: D-4-Hydroxy-2-oxoglutarate glyoxylate-lyase | D-4-Hydroxy-2-oxoglutarate_C5H6O6 => Pyruvate_C3H4O3 + Glyoxylate_C2H2O3 | cytosol | - | - | -